One subsystem of workspaceTestingODEs (franciscozorrilla/Chalmers-iGEM2018), a genome-scale metabolic model of an organism or community that the file does not name: 9 reactions.

1. 2-(Nomega-L-arginino)succinate arginine-lyase (fumarate-forming), EC 4.3.2.1
   N(omega)-(L-Arginino)succinate → L-Arginine + Fumarate  (c_ere)

2. L-glutamate-5-semialdehyde:NADP+ 5-oxidoreductase (phosphorylating), EC 1.2.1.41
   NADPH + L-Glutamyl 5-phosphate → L-Glutamate 5-semialdehyde + NADP+ + Phosphate  (c_ere)

3. Reaction non-enzymatic
   L-Glutamate 5-semialdehyde ⇌ 1-Pyrroline-5-carboxylate + H2O  (c_ere)

4. ATP:L-glutamate 5-phosphotransferase, EC 2.7.2.11
   ATP + L-Glutamate → ADP + L-Glutamyl 5-phosphate  (c_ere)

5. histidinol-phosphate transaminase, EC 2.6.1.9
   L-Glutamate + 3-(Imidazol-4-yl)-2-oxopropyl phosphate → 2-Oxoglutarate + L-Histidinol phosphate  (c_ere)

6. ornithine transaminase, EC 2.6.1.11
   2-Oxoglutarate + Ornithine → L-Glutamate 5-semialdehyde + L-Glutamate  (c_ere)

7. ornithine transacetylase, EC 2.3.1.35
   N2-Acetyl-L-ornithine + L-Glutamate ⇌ N-Acetyl-L-glutamate + Ornithine  (c_ere)

8. ornithine carbamoyltransferase, EC 2.1.3.3
   Carbamoyl phosphate + Ornithine → L-Citrulline + Phosphate  (c_ere)

9. Ornithine Decarboxylase, EC 4.1.1.17
   Ornithine → CO2 + Putrescine  (c_ere)

Subsystem: Arginine and proline metabolism